Membrane Lipid Metabolism in an organism or community that the file does not name
Subsystem of SRR9220087.asm1 (Gibbons-Lab/2021_microbiome_course_data), a genome-scale metabolic model of an organism or community that the file does not name. It holds 10 reactions and 7 genes.
The model file names no subsystems; reactions are grouped by the subsystem or pathway that their identifiers have in BiGG, VMH, KEGG or MetaCyc, so a group may be only a fragment of its pathway.

1. Acetyl-CoA C-acyltransferase (hexanoyl-CoA) (r) (ACACT3r), EC 2.3.1.9
   Acetyl-CoA + Hexanoyl-CoA (n-C6:0CoA) <=> 3-Oxooctanoyl-CoA + Coenzyme A  (cytosol)

2. Acetyl-CoA carboxylase (ACCOAC), EC 6.4.1.2
   Acetyl-CoA + ATP + Bicarbonate => ADP + H+ + Malonyl CoA + Phosphate  (cytosol)
   Genes: k141_10_26 or k141_10_28 or k141_10_29 or (k141_10_26 and k141_10_28) or (k141_10_28 and k141_10_29) or (k141_10_26 and k141_10_28 and k141_10_29)

3. Malonyl-CoA-ACP transacylase (MCOATA), EC 2.3.1.-, 2.3.1.0, 2.3.1.39, 2.3.1.85, 2.3.1.86
   Acyl carrier protein + Malonyl CoA <=> Coenzyme A + Malonyl-[acyl-carrier protein]  (cytosol)
   Genes: k141_10_23 or k141_17_75 or (k141_10_23 and k141_17_75)

4. Acyl-CoA dehydrogenase (decanoyl-CoA) (ACOAD4f), EC 1.3.99.3
   Decanoyl-CoA (n-C10:0CoA) + Flavin adenine dinucleotide oxidized <=> Trans-Dec-2-enoyl-CoA + Flavin adenine dinucleotide reduced  (cytosol)

5. Acyl-CoA dehydrogenase (tetradecanoyl-CoA) (ACOAD6f), EC 1.3.3.6, 1.3.8.7, 1.3.8.8, 1.3.8.9, 1.3.99.-, 1.3.99.3
   Flavin adenine dinucleotide oxidized + Tetradecanoyl-CoA (n-C14:0CoA) <=> Flavin adenine dinucleotide reduced + Trans-Tetradec-2-enoyl-CoA  (cytosol)

6. 3-cis-2-trans-enoyl-CoA isomerase (CTECOAI6), EC 5.3.3.8
   Tetradecenoyl-CoA (n-C14:1CoA) <=> Trans-Tetradec-2-enoyl-CoA  (cytosol)

7. Acetyl-CoA C-acyltransferase (3-oxovaleryl-CoA) (VCACT)
   Acetyl-CoA + Propanoyl-CoA <=> 3-Ocopentanoyl-CoA + Coenzyme A  (cytosol)

8. 3-hydroxyacyl-CoA dehydrogenase (3-hydroxyacyl-CoA dehydrogenase (3-oxovaleryl-CoA)) (HVCD)
   3-Ocopentanoyl-CoA + H+ + Nicotinamide adenine dinucleotide - reduced <=> 3-Hydroxypentoyl-CoA + Nicotinamide adenine dinucleotide  (cytosol)

9. Acyl-CoA dehydrogenase (butanoyl-CoA) (ACOAD1f), EC 1.3.3.6, 1.3.8.1, 1.3.8.7, 1.3.99.-, 1.3.99.3
   Butanoyl-CoA + Flavin adenine dinucleotide oxidized => Crotonoyl-CoA + Flavin adenine dinucleotide reduced  (cytosol)

10. Acyl-CoA dehydrogenase (butanoyl-CoA) (ACOAD1fr)
   Crotonoyl-CoA + Flavin adenine dinucleotide reduced => Butanoyl-CoA + Flavin adenine dinucleotide oxidized  (cytosol)
   Genes: k141_22_39 or k141_22_40

Genes: k141_10_26, k141_10_28, k141_10_29, k141_22_39, k141_22_40, k141_10_23, k141_17_75